Histidine metabolism in an organism or community that the file does not name
Subsystem of CP022560 (sDiegoMart/coralme), a genome-scale metabolic model of an organism or community that the file does not name. It holds 14 reactions and 17 genes.
The model file names no subsystems; reactions are grouped by the subsystem or pathway that their identifiers have in BiGG, VMH, KEGG or MetaCyc, so a group may be only a fragment of its pathway.

1. ATP phosphoribosyltransferase, EC 2.4.2.17
   ATP + 5-Phospho-alpha-D-ribose 1-diphosphate => Diphosphate + 1-(5-Phosphoribosyl)-ATP  (cytosol)
   Genes: G_PA14_57800 and G_PA14_65250
   Rhea 18473, 18474; KEGG R01071; MetaNetX MNXR96132

2. Phosphoribosyl-ATP pyrophosphatase, EC 3.6.1.31
   H2O + 1-(5-Phosphoribosyl)-ATP => H+ + Diphosphate + 1-(5-Phosphoribosyl)-AMP  (cytosol)
   Genes: G_PA14_66950
   Rhea 22828, 22829; KEGG R04035; MetaNetX MNXR103155

3. Phosphoribosyl-AMP cyclohydrolase, EC 3.5.4.19
   H2O + 1-(5-Phosphoribosyl)-AMP => 1-(5-Phosphoribosyl)-5-[(5-phosphoribosylamino)methylideneamino]imidazole-4-carboxamide  (cytosol)
   Genes: G_PA14_66940
   Rhea 20049, 20050; KEGG R04037; MetaNetX MNXR103154

4. 1-(5-phosphoribosyl)-5-[(5-phosphoribosylamino)methylideneamino)imidazole-4-carboxamide isomerase, EC 5.3.1.16
   1-(5-Phosphoribosyl)-5-[(5-phosphoribosylamino)methylideneamino]imidazole-4-carboxamide <=> 5-[(5-phospho-1-deoxyribulos-1-ylamino)methylideneamino]-1-(5-phosphoribosyl)imidazole-4-carboxamide  (cytosol)
   Genes: G_PA14_67890
   Rhea 15469, 15470; KEGG R04640; MetaNetX MNXR103169

5. Imidazole-glycerol-3-phosphate synthase, EC 2.4.2.-, 4.1.3.-
   L-Glutamine + 5-[(5-phospho-1-deoxyribulos-1-ylamino)methylideneamino]-1-(5-phosphoribosyl)imidazole-4-carboxamide => L-Glutamate + H+ + 5-Amino-1-(5-Phospho-D-ribosyl)imidazole-4-carboxamide + D-erythro-1-(Imidazol-4-yl)glycerol 3-phosphate  (cytosol)
   Genes: G_PA14_67880 and G_PA14_67920
   Rhea 24793, 24794; KEGG R04558; MetaNetX MNXR100811

6. Imidazoleglycerol-phosphate dehydratase, EC 4.2.1.19
   D-erythro-1-(Imidazol-4-yl)glycerol 3-phosphate => H2O + 3-(Imidazol-4-yl)-2-oxopropyl phosphate  (cytosol)
   Genes: G_PA14_67930
   Rhea 11040, 11041; KEGG R03457; MetaNetX MNXR100813

7. Histidinol-phosphate transaminase, EC 2.6.1.9
   L-Glutamate + 3-(Imidazol-4-yl)-2-oxopropyl phosphate => 2-Oxoglutarate + L-Histidinol phosphate  (cytosol)
   Genes: G_PA14_57770
   Rhea 23744, 23745; KEGG R03243; MetaNetX MNXR95852

8. Histidinol-phosphatase, EC 3.1.3.15, 3.1.3.82, 3.1.3.83
   H2O + L-Histidinol phosphate => Phosphate + L-Histidinol  (cytosol)
   Genes: G_PA14_00070 or G_PA14_04380
   Rhea 14465, 14466; KEGG R03013; MetaNetX MNXR100642

9. Histidinol dehydrogenase, EC 1.1.1.23
   H2O + 2 NAD+ + L-Histidinol => 3 H+ + 2 NADH + L-Histidine  (cytosol)
   Genes: G_PA14_57780
   Rhea 20641, 20642; KEGG R01158; MetaNetX MNXR100587

10. Histidase r, EC 4.3.1.3, 1.8.4.-
   L-Histidine => Ammonium + Urocanate  (cytosol)
   Genes: G_PA14_67320
   Rhea 21232, 21233; KEGG R01168; MetaNetX MNXR100639

11. Urocanase, EC 4.2.1.49
   H2O + Urocanate => 4-Imidazolone-5-propanoate  (cytosol)
   Genes: G_PA14_67350
   Rhea 13101, 13102; KEGG R02914; MetaNetX MNXR105150

12. Imidazolonepropionase, EC 3.5.2.-, 3.5.2.7
   H2O + 4-Imidazolone-5-propanoate => H+ + N-Formimidoyl-L-glutamate  (cytosol)
   Genes: G_PA14_67250
   Rhea 23660, 23661; KEGG R02288; MetaNetX MNXR100896

13. N formimino L glutamate inimohydrolase, EC 3.5.3.13
   H2O + H+ + N-Formimidoyl-L-glutamate => Ammonium + N-Formyl-L-glutamate  (cytosol)
   Genes: G_PA14_67440

14. N Formyl L glutamate amidohydrolase, EC 3.5.3.8
   H2O + N-Formyl-L-glutamate => L-Glutamate + Formate  (cytosol)
   Genes: G_PA14_67240

Genes: G_PA14_57800, G_PA14_65250, G_PA14_67320, G_PA14_57780, G_PA14_00070, G_PA14_04380, G_PA14_57770, G_PA14_67880, G_PA14_67920, G_PA14_67930, G_PA14_67250, G_PA14_66940, G_PA14_66950, G_PA14_67890, G_PA14_67350, G_PA14_67240, G_PA14_67440